One subsystem of AGORA 1.03 Megamonas funiformis YIT 11815, a genome-scale metabolic model of Megamonas funiformis YIT 11815: 3 reactions and 4 genes.

1. Acetyl Coenzyme A Carboxylase, EC 6.4.1.2
   Acetyl-CoA + ATP + Bicarbonate → ADP + H+ + Malonyl-CoA + phosphate  (cytosol)
   Genes: g.27486.CDS.2109

2. Malonyl Coenzyme A-Acp Transacylase, EC 2.3.1.-, 2.3.1.0, 2.3.1.39
   acyl carrier protein + Malonyl-CoA ⇌ CoA + Malonyl-[acyl-carrier protein]  (cytosol)
   Genes: g.27486.CDS.1215

3. Acetyl Coenzyme A Acp Transacylase, EC 2.3.1.-, 2.3.1.179, 2.3.1.180
   acyl carrier protein + Acetyl-CoA ⇌ Acetyl-ACP + CoA  (cytosol)
   Genes: g.27486.CDS.1163 and g.27486.CDS.1881

Subsystem: Fatty acid oxidation